Path2Models BMID000000140985: genome-scale metabolic model of Sorangium cellulosum (strain So ce56)
Generated automatically from KEGG and MetaCyc with the SuBliMinaL Toolbox for the Path2Models project (PMID 24180668). The file also holds 1240 placeholder transport steps without genes, one for each metabolite, which are not listed.

The model has 1173 reactions, 2422 metabolites and 817 genes. Metabolites by compartment: intracellular 1195, extracellular 1194, biomass 33.
The model assigns no subsystems; reactions are grouped by the KEGG pathway of their KEGG reaction, so a group may be only a fragment of its pathway. Arrows are two-way because the pipeline did not curate directions.

Subsystems (reactions, genes):
- Purine metabolism: 89, 71
- Arginine and proline metabolism: 56, 53
- Pyrimidine metabolism: 48, 42
- Porphyrin and chlorophyll metabolism: 47, 30
- Glycolysis / Gluconeogenesis: 40, 55
- Glycine, serine and threonine metabolism: 37, 45
- Cysteine and methionine metabolism: 37, 40
- Pyruvate metabolism: 36, 61
- Valine, leucine and isoleucine degradation: 34, 40
- Fatty acid degradation: 34, 23
- Amino sugar and nucleotide sugar metabolism: 33, 36
- Glyoxylate and dicarboxylate metabolism: 31, 38
- Fatty acid biosynthesis: 30, 32
- Alanine, aspartate and glutamate metabolism: 29, 31
- Starch and sucrose metabolism: 28, 43
- Carbon fixation pathways in prokaryotes: 28, 62
- Phenylalanine, tyrosine and tryptophan biosynthesis: 28, 23
- Carotenoid biosynthesis: 28, 5
- Pentose phosphate pathway: 26, 31
- Reactions with no subsystem: 26, 51
- Citrate cycle (TCA cycle): 25, 40
- Fatty acid elongation: 25, 14
- Methane metabolism: 24, 42
- Valine, leucine and isoleucine biosynthesis: 24, 22
- Aminoacyl-tRNA biosynthesis: 24, 33
- Tryptophan metabolism: 21, 19
- Carbon fixation in photosynthetic organisms: 20, 23
- Butanoate metabolism: 20, 38
- Ubiquinone and other terpenoid-quinone biosynthesis: 20, 18
- Pantothenate and CoA biosynthesis: 20, 28
- Nitrogen metabolism: 20, 29
- Nicotinate and nicotinamide metabolism: 19, 14
- Fructose and mannose metabolism: 18, 18
- Propanoate metabolism: 18, 23
- Tyrosine metabolism: 18, 16
- One carbon pool by folate: 18, 13
- Folate biosynthesis: 18, 14
- Glutathione metabolism: 17, 37
- Lysine biosynthesis: 15, 19
- Glycerophospholipid metabolism: 15, 23
- Histidine metabolism: 15, 19
- Phenylalanine metabolism: 15, 22
- Peptidoglycan biosynthesis: 14, 12
- Terpenoid backbone biosynthesis: 13, 13
- Sulfur metabolism: 13, 20
- Biotin metabolism: 13, 18
- Galactose metabolism: 12, 17
- Pentose and glucuronate interconversions: 12, 14
- beta-Alanine metabolism: 12, 16
- Geraniol degradation: 12, 8
- Riboflavin metabolism: 12, 10
- Aminobenzoate degradation: 11, 12
- Chlorocyclohexane and chlorobenzene degradation: 11, 6
- Inositol phosphate metabolism: 10, 8
- Lysine degradation: 10, 21
- Cyanoamino acid metabolism: 10, 16
- Glycerolipid metabolism: 10, 16
- Biosynthesis of unsaturated fatty acids: 9, 22
- Chloroalkane and chloroalkene degradation: 9, 7
- Selenocompound metabolism: 9, 12
- Vitamin B6 metabolism: 9, 5
- Thiamine metabolism: 8, 9
- C5-Branched dibasic acid metabolism: 7, 14
- Ascorbate and aldarate metabolism: 6, 6
- Benzoate degradation: 6, 10
- D-Glutamine and D-glutamate metabolism: 6, 12
- Styrene degradation: 6, 7
- Caprolactam degradation: 6, 6
- Streptomycin biosynthesis: 6, 8
- Lipopolysaccharide biosynthesis: 6, 5
- Taurine and hypotaurine metabolism: 5, 13
- Limonene and pinene degradation: 5, 6
- Synthesis and degradation of ketone bodies: 4, 6
- Bisphenol degradation: 4, 2
- Sphingolipid metabolism: 4, 4
- Polycyclic aromatic hydrocarbon degradation: 4, 3
- Nitrotoluene degradation: 4, 2
- Lipoic acid metabolism: 4, 2
- Biosynthesis of siderophore group nonribosomal peptides: 3, 4
- Glucosinolate biosynthesis: 3, 4
- Penicillin and cephalosporin biosynthesis: 3, 4
- Isoquinoline alkaloid biosynthesis: 3, 5
- Phosphonate and phosphinate metabolism: 3, 3
- D-Arginine and D-ornithine metabolism: 3, 1
- Butirosin and neomycin biosynthesis: 3, 3
- Ether lipid metabolism: 3, 5
- Arachidonic acid metabolism: 3, 3
- alpha-Linolenic acid metabolism: 3, 2
- Toluene degradation: 3, 5
- Sesquiterpenoid and triterpenoid biosynthesis: 3, 1
- Tropane, piperidine and pyridine alkaloid biosynthesis: 2, 4
- Fluorobenzoate degradation: 2, 4
- D-Alanine metabolism: 2, 4
- Polyketide sugar unit biosynthesis: 2, 2
- Biosynthesis of vancomycin group antibiotics: 2, 2
- Naphthalene degradation: 2, 2
- Retinol metabolism: 2, 2
- Atrazine degradation: 1, 2
- Novobiocin biosynthesis: 1, 4
- Benzoxazinoid biosynthesis: 1, 1
- Tetracycline biosynthesis: 1, 5
- Aflatoxin biosynthesis: 1, 5
- Biosynthesis of type II polyketide products: 1, 1
- Zeatin biosynthesis: 1, 1
- N-Glycan biosynthesis: 1, 1
- Phenylpropanoid biosynthesis: 1, 7
- Stilbenoid, diarylheptanoid and gingerol biosynthesis: 1, 2
- Biosynthesis of ansamycins: 1, 2
- Ethylbenzene degradation: 1, 2
- Caffeine metabolism: 1, 1

Biomass reaction BIOMASS_REACTION: glycine + L-tyrosine zwitterion + L-aspartate(1-) + L-lysinium(1+) + L-threonine zwitterion + L-isoleucine zwitterion + L-leucine zwitterion + L-valine zwitterion + L-argininium(1+) + L-asparagine zwitterion + glutamate(1-) + L-glutamine zwitterion + L-proline + L-histidine zwitterion + L-alanine zwitterion + L-serine + L-cysteine zwitterion + L-methionine zwitterion + L-phenylalanine + L-tryptophan zwitterion + AMP + GMP(3-) + CMP + UMP(2-) + dAMP + dGMP(2-) + dCMP(2-) + dTMP + glycogen + ATP => ADP + phosphate + biomass